One subsystem of Path2Models BMID000000140758, a genome-scale metabolic model of Chlamydia trachomatis (strain D/UW-3/Cx): 1 reaction and 1 gene.
The model assigns no subsystems; reactions are grouped by the KEGG pathway of their KEGG reaction, so a group may be only a fragment of its pathway. Arrows are two-way because the pipeline did not curate directions.

1. Toluene,NADPH:oxogen oxidoreductase (3-hydroxylating), EC 1.14.13.-
   H2O + 3-phenylphenol + NADP(+) <=> H(+) + dioxygen + NADPH + toluene  (intracellular)
   Genes: CT596
   KEGG R03562

Subsystem: Toluene degradation